One subsystem of AGORA2 Escherichia coli IHE3034, a genome-scale metabolic model of Escherichia coli IHE3034, version 2.01: 8 reactions and 18 genes.

1. N-acetylglutamate synthase, EC 2.3.1.1
   Acetyl-CoA + L-glutamate -> N-acetyl-L-glutamate(2-) + CoA + H+  (cytosol)
   Genes: 714962.3.3257_1.peg

2. Acetylornithine deacetylase, reversible, EC 3.5.1.14, 3.5.1.16
   N(2)-acetyl-L-ornithine + H2O <-> Acetate + Ornithine  (cytosol)
   Genes: 714962.3.1902_10.peg or 714962.3.3070.peg or 714962.3.3811.peg

3. Glycine Amidinotransferase, Cytosolic, EC 2.1.4.1
   L-arginine + Glycine <-> guanidinoacetic acid + Ornithine  (cytosol)
   Genes: ECOK1_RS14455 or ECOK1_RS22830 or ECOK1_RS04265 or ECOK1_RS00045

4. ornithine carbamoyltransferase, EC 2.1.3.3
   Carbamoyl phosphate + Ornithine <-> L-citrulline + H+ + phosphate  (cytosol)
   Genes: 714962.3.4795_21.peg or 714962.3.4800_21.peg

5. Ornithine Decarboxylase, EC 4.1.1.17
   H+ + Ornithine -> CO2 + Putrescine  (cytosol)
   Genes: (WP_000839776.1 or WP_001362902.1 or ECOK1_RS03625 or ECOK1_RS17415) or (WP_001120719.1 or ECOK1_RS16855)

6. Spermidine Synthase, EC 2.5.1.16
   S-Adenosylmethioninamine + Putrescine -> 5-Methylthioadenosine + H+ + Spermidine  (cytosol)
   Genes: ECOK1_RS00670

7. N-acetyl-g-glutamyl-phosphate reductase, EC 1.2.1.38
   2-acetamido-5-oxopentanoate + NADP+ + phosphate <-> N-acetyl-L-gamma-glutamyl phosphate(3-) + H+ + NADPH  (cytosol)
   Genes: 714962.3.4468.peg

8. L-Glutamate 5-Semialdehyde Dehydratase (Spontaneous)
   L-Glutamate 5-semialdehyde -> 1-Pyrroline-5-carboxylate + H2O + H+  (cytosol)

Subsystem: Urea cycle